De Novo Triacylglycerol Biosynthesis TG(i-22:0/i-14:0/i-15:0) (SMP0111637, PW112680)

Organism: Bos taurus
Category: Metabolic

Description
A triglyceride (TG, triacylglycerol, TAG, or triacylglyceride) is an ester derived from glycerol and three fatty acids. Triglycerides are the main constituents of body fat in humans and other animals, as well as vegetable fat. They are also present in the blood to enable the bidirectional transference of adipose fat and blood glucose from the liver, and are a major component of human skin oils (Wikipedia). De novo biosynthesis of triglycerides is also known as the phosphatidic acid pathway, and it is mainly associated with the liver and adipose tissue. All membrane-localized enzymes are coloured dark green in the image. First, dihydroxyacetone phosphate (or glycerone phosphate) from glycolysis is used by the cytosolic enzyme glycerol-3-phosphate dehydrogenase [NAD(+)] to synthesize sn-glycerol 3-phosphate. Second, the mitochondrial outer membrane enzyme glycerol-3-phosphate acyltransferase esterifies an acyl-group to the sn-1 position of sn-glycerol 3-phosphate to form 1-acyl-sn-glycerol 3-phosphate (lysophosphatidic acid or LPA). The next three steps are localized to the endoplasmic reticulum membrane. The enzyme 1-acyl-sn-glycerol-3-phosphate acyltransferase converts LPA into phosphatidic acid (1,2-diacyl-sn-glycerol 3-phosphate) by esterifying an acyl-group to the sn-2 position of the glycerol backbone. Next, magnesium-dependent phosphatidate phosphatase catalyzes the conversion of phosphatidic acid into diacylglycerol. Last, the enzyme diacylglycerol O-acyltransferase synthesizes triacylglycerol from diacylglycerol and a fatty acyl-CoA.

Proteins
Glycerol-3-phosphate dehydrogenase [NAD(+)], cytoplasmic (GPD1, Q5EA88); Dihydroxyacetone phosphate acyltransferase (GNPAT, A4IF87); Lipin 1 (LPIN1, E1BPE8); Diacylglycerol O-acyltransferase 1 (DGAT1, Q8MK44); 1-acyl-sn-glycerol-3-phosphate acyltransferase alpha (AGPAT1, Q95JH2)

Metabolites
Coenzyme A; DG(i-22:0/i-14:0/0:0); Dihydroxyacetone phosphate; Glycerol 3-phosphate; Hydrogen Ion; Isodocosanoyl-CoA; Isopentadecanoyl-CoA; Isotetradecanoyl-CoA; LPA(i-22:0/0:0); NAD; NADH; PA(i-22:0/i-14:0); Phosphate; TG(i-22:0/i-14:0/i-15:0); Water

Reactions and transport
1. NADH + Dihydroxyacetone phosphate + Hydrogen Ion => NAD + Glycerol 3-phosphate; catalysed by Glycerol-3-phosphate dehydrogenase [NAD(+)], cytoplasmic (GPD1)
2. Isodocosanoyl-CoA + Glycerol 3-phosphate => Coenzyme A + LPA(i-22:0/0:0); catalysed by Dihydroxyacetone phosphate acyltransferase (GNPAT)
3. Transport: LPA(i-22:0/0:0) [Mitochondrial Outer Membrane] => LPA(i-22:0/0:0) [Endoplasmic Reticulum Membrane]
4. LPA(i-22:0/0:0) + Isotetradecanoyl-CoA => Coenzyme A + PA(i-22:0/i-14:0); catalysed by 1-acyl-sn-glycerol-3-phosphate acyltransferase alpha (AGPAT1)
5. Water + PA(i-22:0/i-14:0) => DG(i-22:0/i-14:0/0:0) + Phosphate; catalysed by Lipin 1 (LPIN1)
6. DG(i-22:0/i-14:0/0:0) + Isopentadecanoyl-CoA => Coenzyme A + TG(i-22:0/i-14:0/i-15:0); catalysed by Diacylglycerol O-acyltransferase 1 (DGAT1)

Linked pathways
Glycolysis via Dihydroxyacetone phosphate